382_genome (pavan-kumar-s/community_modelling): phenyl adenosylcobamide biosynthesis from adenosylcobinamide-GDP
Organism: an organism or community that the file does not name
4 reactions and 2 genes.

1. alpha-ribazole 5-phosphate phosphatase (rxn03150_c0), EC 3.1.3.73
   H2O + alpha-Ribazole 5'-phosphate => Phosphate + alpha-Ribazole  (cytosol)
   Genes: NODE_1_3926456_3925863
   KEGG R04594; MetaNetX MNXR104116

2. Adenosylcobalamin 5'-phosphate synthase (rxn03538_c0), EC 2.7.8.26
   alpha-Ribazole + Adenosylcobinamide-GDP <=> H+ + GMP + Calomide  (cytosol)
   Genes: NODE_1_598417_597728
   KEGG R05223; MetaNetX MNXR95469

3. adenosylcobinamide-GDP ribazoletransferase (rxn46006_c0), EC 2.7.8.26
   Adenosylcobinamide-GDP + N1-(5-Phospho-alpha-D-ribosyl)-5-hydroxybenzimidazole => H+ + GMP + Coalpha-[alpha-(5-hydroxybenzimidazolyl)]-Cobeta-adenosylcobamide 5'-phosphate  (cytosol)
   Genes: NODE_1_598417_597728

4. adenosylcobalamin/?-ribazole phosphatase (rxn48494_c0), EC 3.1.3.73
   H2O + Coalpha-[alpha-(5-hydroxybenzimidazolyl)]-Cobeta-adenosylcobamide 5'-phosphate => Phosphate + Coalpha-[alpha-(5-hydroxybenzimidazolyl)]-Cobeta-adenosylcobamide  (cytosol)
   Genes: NODE_1_3926456_3925863